Model Exported from COBRA Toolbox (Chao-NNU/Pan-genome-sacle-metabolic-model-of-Aspergillus): Reactions with no subsystem (part 3 of 6)
Organism: Aspergillus fumigatus
1195 reactions and 528 genes.

reaction | equation | compartment | EC | gene rule | PMID
2'-phosphotransferase (2.7.1.160) | NAD(1-) + phosphate -> ADP-D-ribose 1',2'-cyclic phosphate(3-) + H2O + nicotinamide | cytosol | 2.7.1.160 | KAH1720387.1 | -
phosphohydrolase (3.1.4.-) | ADP-D-ribose 1',2'-cyclic phosphate(3-) + H2O -> ADP ribose 1''-phosphate + H+ | cytosol | 3.1.4.- | - | -
ATP:NAD+ 2'-phosphotransferase (2.7.1.23) | ATP(4-) + NAD(1-) -> ADP(3-) + H+ + NADP(3-) | cytosol | 2.7.1.23 | KAH1719192.1 | -
NAD+ phosphohydrolase (3.6.1.9|3.6.1.22) | H2O + NAD(1-) -> AMP(2-) + 2 H+ + NMN(-) | cytosol | 3.6.1.9, 3.6.1.22 | KAH1730360.1 | -
ATP:nicotinamide-nucleotide adenylyltransferase (2.7.7.1|2.7.7.18) | ATP(4-) + H+ + NMN(-) -> NAD(1-) + diphosphate(3-) | cytosol | 2.7.7.1, 2.7.7.18 | KAH1716716.1 or KAH1729531.1 | -
trans-cinnamate beta-oxidation, three-step reaction (addition of water, oxidation, cleavage) (4.2.1.17|1.1.1.35|2.3.1.169 | trans-cinnamate(1-) + 2 H2O + NAD(1-) -> acetate + benzoate(1-) + 2 H+ + NADH(2-) | cytosol | 4.2.1.17, 1.1.1.35, 2.3.1.16 | KAH1716613.1 or KAH1732936.1 or KAH1720224.1 or KAH1727623.1 | -
benzoate.NADPH:oxygen oxidoreductase (2-hydroxylating) (1.14.13.-) | benzoate(1-) + H+ + NADPH(4-) + dioxygen -> H2O + NADP(3-) + salicylate | cytosol | 1.14.13.- | - | -
(1.14.13.12) | benzoate(1-) + H+ + NADPH(4-) + dioxygen -> 4-hydroxybenzoate + H2O + NADP(3-) | cytosol | 1.14.13.12 | KAH1713687.1 | -
ATP:NADH 2'-phosphotransferase (2.7.1.86) | ATP(4-) + NADH(2-) -> ADP(3-) + H+ + NADPH(4-) | cytosol | 2.7.1.86 | KAH1719029.1 | -
Sphinganine:NADP+ 3-oxidoreductase (1.1.1.102) | 3-dehydrosphinganinium(1+) + H+ + NADPH(4-) -> NADP(3-) + sphinganine(1+) | cytosol | 1.1.1.102 | KAH1731004.1 | -
acyl-CoA:sphingosine N-acyltransferase (2.3.1.24|2.3.1.291) | sphinganine(1+) + tetracosanoyl-CoA -> ceramide A (C24) + coenzyme A(4-) + H+ | cytosol | 2.3.1.24, 2.3.1.291 | KAH1713616.1 or KAH1731246.1 | -
dihydroceramide.ferrocytochrome b5:oxygen oxidoreductase (4.5-dehydrogenating) (1.14.19.17) | ceramide A (C24) + 2 ferrocytochrome b5 + 2 H+ + dioxygen -> ceramide B (C24) + 2 ferricytochrome b5 + H2O | cytosol | 1.14.19.17 | KAH1732437.1 | -
N-Acylsphingosine amidohydrolase (3.5.1.23) | ceramide A (C24) + H2O -> sphinganine(1+) + lignocerate | cytosol | 3.5.1.23 | KAH1729721.1 | -
ATP:sphinganine 1-phosphotransferase (2.7.1.91) | ATP(4-) + sphinganine(1+) -> ADP(3-) + H+ + sphinganine 1-phosphate | cytosol | 2.7.1.91 | KAH1730987.1 | -
3-sn-phosphatidate phosphohydrolase (3.1.3.4) | H2O + sphinganine 1-phosphate -> phosphate + sphinganine(1+) | cytosol | 3.1.3.4 | KAH1712535.1 | -
Sphinganine-1-phosphate pamlmitaldehyde-lyase (4.1.2.27) | sphinganine 1-phosphate -> O-phosphonatoethanaminium(1-) + hexadecanal | cytosol | 4.1.2.27 | KAH1720306.1 | -
CTP:ethanolamine-phosphate cytidylyltransferase (2.7.7.14) | CTP(4-) + O-phosphonatoethanaminium(1-) + H+ -> CDP-ethanolamine(1-) + diphosphate(3-) | cytosol | 2.7.7.14 | KAH1713394.1 | -
CDPethanolamine:1.2-diacylglycerol ethanolaminephosphotransferase (2.7.8.1) | 1,2-diacyl-sn-glycerol + CDP-ethanolamine(1-) -> CMP(2-) + H+ + phosphatidylethanolamine zwitterion | cytosol | 2.7.8.1 | KAH1712701.1 or KAH1729907.1 | -
phosphatidylethanolamine 2-acylhydrolase (3.1.1.4) | H2O + phosphatidylethanolamine zwitterion -> 1-acyl-sn-glycero-3-phosphoethanolamine + fatty acid | cytosol | 3.1.1.4 | KAH1714158.1 | -
Phosphatidylethanolamine ethanolaminephosphohydrolase (3.1.4.3) | H2O + phosphatidylethanolamine zwitterion -> 1,2-diacyl-sn-glycerol + O-phosphonatoethanaminium(1-) + H+ | cytosol | 3.1.4.3 | KAH1714687.1 | -
acyl-CoA:1.2-diacyl-sn-glycerol O-acyltransferase (2.3.1.20) | 1,2-diacyl-sn-glycerol + acyl-CoA + 2 H+ -> coenzyme A(4-) + triglyceride | cytosol | 2.3.1.20 | KAH1723183.1 | -
long-chain-fatty-acid---CoA ligase (6.2.1.3) | ATP(4-) + coenzyme A(4-) + heptanoate -> AMP(2-) + heptanoyl-CoA + diphosphate(3-) | cytosol | 6.2.1.3 | KAH1718592.1 or KAH1716528.1 | -
acyl-CoA hydrolase (3.1.2.2|3.1.2.20) | H2O + heptanoyl-CoA -> coenzyme A(4-) + H+ + heptanoate | cytosol | 3.1.2.2, 3.1.2.20 | KAH1728561.1 | -
long-chain-fatty-acid---CoA ligase (6.2.1.3) | ATP(4-) + coenzyme A(4-) + octanoate -> AMP(2-) + octanoyl-CoA(4-) + diphosphate(3-) | cytosol | 6.2.1.3 | KAH1718592.1 or KAH1716528.1 | -
acyl-CoA hydrolase (3.1.2.2|3.1.2.20) | H2O + octanoyl-CoA(4-) -> coenzyme A(4-) + H+ + octanoate | cytosol | 3.1.2.2, 3.1.2.20 | KAH1728561.1 | -
long-chain-fatty-acid---CoA ligase (6.2.1.3) | ATP(4-) + coenzyme A(4-) + nonanoate -> AMP(2-) + nonanoyl-CoA + diphosphate(3-) | cytosol | 6.2.1.3 | KAH1718592.1 or KAH1716528.1 | -
acyl-CoA hydrolase (3.1.2.2|3.1.2.20) | H2O + nonanoyl-CoA -> coenzyme A(4-) + H+ + nonanoate | cytosol | 3.1.2.2, 3.1.2.20 | KAH1728561.1 | -
Propanoate:CoA ligase (AMP-forming) (6.2.1.1|6.2.1.17) | ATP(4-) + coenzyme A(4-) + propionate -> AMP(2-) + propionyl-CoA(4-) + diphosphate(3-) | cytosol | 6.2.1.1, 6.2.1.17 | KAH1732946.1 | -
(2.3.1.7) | L-carnitine + propionyl-CoA(4-) <-> coenzyme A(4-) + O-propanoylcarnitine | cytosol | 2.3.1.7 | KAH1716077.1 | -
long-chain-fatty-acid:CoA ligase (AMP-forming) (6.2.1.3) | (9Z)-myristoleate + ATP(4-) + coenzyme A(4-) -> (9Z)-tetradecenoyl-CoA + AMP(2-) + diphosphate(3-) | cytosol | 6.2.1.3 | KAH1718592.1 or KAH1716528.1 | -
long-chain-fatty-acid:CoA ligase (AMP-forming) (6.2.1.3) | (10E)-heptadecenoate + ATP(4-) + coenzyme A(4-) -> (10E)-heptadecenoyl-CoA + AMP(2-) + diphosphate(3-) | cytosol | 6.2.1.3 | KAH1718592.1 or KAH1716528.1 | -
long-chain-fatty-acid---CoA ligase (6.2.1.3) | ATP(4-) + coenzyme A(4-) + heptadecanoate -> AMP(2-) + heptadecanoyl-CoA + diphosphate(3-) | cytosol | 6.2.1.3 | KAH1718592.1 or KAH1716528.1 | -
long-chain-fatty-acid---CoA ligase (6.2.1.3) | arachidate + ATP(4-) + coenzyme A(4-) -> AMP(2-) + icosanoyl-CoA(4-) + diphosphate(3-) | cytosol | 6.2.1.3 | KAH1718592.1 or KAH1716528.1 | -
long-chain-fatty-acid---CoA ligase (6.2.1.3) | ATP(4-) + behenate + coenzyme A(4-) -> AMP(2-) + behenoyl-CoA(4-) + diphosphate(3-) | cytosol | 6.2.1.3 | KAH1718592.1 or KAH1716528.1 | -
adipate-CoA ligase (6.2.1.-) | adipate(2-) + ATP(4-) + coenzyme A(4-) -> adipoyl-CoA(5-) + AMP(2-) + diphosphate(3-) | cytosol | - | - | -
ADP-dependent short-chain-acyl-CoA hydrolase (3.1.2.18)_0_0_0_1_0_0_0_0_1_0_0_0_0_1_0_0_0_0_1_0_0_0_0_1_0 | H2O + propionyl-CoA(4-) -> coenzyme A(4-) + H+ + propionate | cytosol | 3.1.2.18 | - | -
succinyl-CoA transferase (2.8.3.-) | propionate + succinyl-CoA -> propionyl-CoA(4-) + succinate(2-) | cytosol | - | - | -
triacylglycerol acylhydrolase (3.1.1.3) | H2O + triglyceride -> 1,2-diacyl-sn-glycerol + fatty acid | cytosol | 3.1.1.3 | KAH1729249.1 | -
CTP:1.2-diacyl-sn-glycerol 3-phosphotransferase (2.7.1.174) | 1,2-diacyl-sn-glycerol + CTP(4-) -> CDP(3-) + H+ + phosphatidate | cytosol | 2.7.1.174 | KAH1718051.1 | -
CTP:phosphatidate cytidyltransferase (2.7.7.41) | CTP(4-) + H+ + phosphatidate -> CDP-diacylglycerol(2-) + diphosphate(3-) | cytosol | 2.7.7.41 | KAH1716133.1 | -
CDP-diacylglycerol:myo-inositol 3-phosphatidyltransferase (2.7.8.11) | CDP-diacylglycerol(2-) + myo-Inositol -> CMP(2-) + H+ + 1-phosphatidyl-1D-myo-inositol(1-) | cytosol | 2.7.8.11 | KAH1725190.1 | -
ATP:1-phosphatidyl-1D-myo-inositol 3-phosphotransferase (2.7.1.137|2.7.1.154) | ATP(4-) + 1-phosphatidyl-1D-myo-inositol(1-) -> ADP(3-) + H+ + 1-phosphatidyl-1D-myo-inositol 3-phosphate(3-) | cytosol | 2.7.1.137, 2.7.1.154, 2.7.11.1 | KAH1725264.1 | -
ATP:1-phosphatidyl-1D-myo-inositol-3-phosphate 5-phosphotransferase (2.7.1.150) | ATP(4-) + 1-phosphatidyl-1D-myo-inositol 3-phosphate(3-) -> ADP(3-) + H+ + 1-phosphatidyl-1D-myo-inositol 3,5-bisphosphate(5-) | cytosol | 2.7.1.150 | KAH1724390.1 | -
phosphatidylinositol 3.5-bisphosphate 5-phosphatase (3.1.3.-) | H2O + 1-phosphatidyl-1D-myo-inositol 3,5-bisphosphate(5-) -> phosphate + 1-phosphatidyl-1D-myo-inositol 3-phosphate(3-) | cytosol | 3.1.3.- | - | -
1-Phosphatidyl-1D-myo-inositol 3-phosphate 3-phosphohydrolase (3.1.3.64|3.1.3.67) | H2O + 1-phosphatidyl-1D-myo-inositol 3-phosphate(3-) -> phosphate + 1-phosphatidyl-1D-myo-inositol(1-) | cytosol | 3.1.3.64, 3.1.3.67 | KAH1714159.1 | -
ATP:1-Phosphatidyl-1D-myo-inositol 4-phosphotransferase (2.7.1.67) | ATP(4-) + 1-phosphatidyl-1D-myo-inositol(1-) -> ADP(3-) + H+ + 1-phosphatidyl-1D-myo-inositol 4-phosphate(3-) | cytosol | 2.7.1.67 | KAH1716270.1 | -
ATP:1-phosphatidyl-1D-myo-inositol-4-phosphate 5-phosphotransferase (2.7.1.68) | ATP(4-) + 1-phosphatidyl-1D-myo-inositol 4-phosphate(3-) -> ADP(3-) + H+ + 1-phosphatidyl-1D-myo-inositol 4,5-bisphosphate(5-) | cytosol | 2.7.1.68 | KAH1729962.1 | -
Phosphatidyl-myo-inositol-4.5-bisphosphate 4-phosphohydrolase (3.1.3.36) | H2O + 1-phosphatidyl-1D-myo-inositol 4,5-bisphosphate(5-) -> phosphate + 1-phosphatidyl-1D-myo-inositol 4-phosphate(3-) | cytosol | 3.1.3.36 | KAH1726583.1 | -
phosphatidyl-myo-inositol-4-phosphate 4-phosphohydrolase (3.1.3.-) | H2O + 1-phosphatidyl-1D-myo-inositol 4-phosphate(3-) -> phosphate + 1-phosphatidyl-1D-myo-inositol(1-) | cytosol | 3.1.3.- | - | -
1-Phosphatidyl-D-myo-inositol inositolphosphohydrolase (3.1.4.3|3.1.4.11|4.6.1.13) | H2O + 1-phosphatidyl-1D-myo-inositol(1-) -> 1,2-diacyl-sn-glycerol + H+ + 1D-myo-inositol 1-phosphate | cytosol | 3.1.4.3, 3.1.4.11, 4.6.1.13 | KAH1733028.1 | -
(2.7.8.2) | 1,2-diacyl-sn-glycerol + CDP-choline(1-) -> CMP(2-) + 1,2-diacyl-sn-glycero-3-phosphocholine | cytosol | 2.7.8.2 | KAH1729907.1 | -
phosphatidylcholine acylhydrolase (3.1.1.4|3.1.1.5) | 2 H2O + 1,2-diacyl-sn-glycero-3-phosphocholine -> 2 fatty acid + sn-glycero-3-phosphocholine + H+ | cytosol | 3.1.1.4, 3.1.1.5, 3.1.1.32 | KAH1714158.1 | -
sn-Glycero-3-phosphocholine glycerophosphohydrolase (3.1.4.2|3.1.4.46) | sn-glycero-3-phosphocholine + H2O -> choline + sn-glycerol 3-phosphate(2-) + H+ | cytosol | 3.1.4.2, 3.1.4.46 | KAH1724213.1 | -
phosphatidylcholine 2-acylhydrolase (3.1.1.4) | H2O + 1,2-diacyl-sn-glycero-3-phosphocholine -> 1-O-acyl-sn-glycero-3-phosphocholine(1+) + fatty acid | cytosol | 3.1.1.4 | KAH1714158.1 | -
Acyl-CoA:1-acyl-sn-glycero-3-phosphocholine O-acyltransferase (2.3.1.23) | 1-O-acyl-sn-glycero-3-phosphocholine(1+) + acyl-CoA -> coenzyme A(4-) + H+ + 1,2-diacyl-sn-glycero-3-phosphocholine | cytosol | 2.3.1.23 | KAH1733290.1 | -
phosphatidylcholine phosphatidohydrolase (3.1.4.4) | H2O + 1,2-diacyl-sn-glycero-3-phosphocholine -> choline + 2 H+ + phosphatidate | cytosol | 3.1.4.4 | KAH1717069.1 | -
(3.1.3.4) | H2O + phosphatidate -> 1,2-diacyl-sn-glycerol + phosphate | cytosol | 3.1.3.4 | KAH1712535.1 | -
triacylglycerol lipase (3.1.1.3) | 1,2-diacyl-sn-glycerol + H2O -> 2-monoglyceride + fatty acid | cytosol | 3.1.1.3 | KAH1729249.1 | -
acyl-CoA:2-acylglycerol O-acyltransferase (2.3.1.22) | 2-monoglyceride + acyl-CoA + 2 H+ -> 1,2-diacyl-sn-glycerol + coenzyme A(4-) | cytosol | 2.3.1.22 | KAH1720116.1 | -
Phosphatidate 1 g (monounsaturated) transport | 2 H+ + phosphatidate -> 0.6582 phosphatidate 1 g (monounsaturated) | cytosol | - | - | -
Phosphocholine 1 g (monounsaturated) transport | 1,2-diacyl-sn-glycero-3-phosphocholine -> 0.7454 Phosphocholine 1 g (monounsaturated) | cytosol | - | - | -
1-Acyl-sn-glycero-3-phosphocholine acylhydrolase (3.1.1.5) | 1-O-acyl-sn-glycero-3-phosphocholine(1+) + H2O -> fatty acid + sn-glycero-3-phosphocholine + H+ | cytosol | 3.1.1.5 | KAH1722296.1 | -
1D-myo-inositol 1-phosphate phosphohydrolase (3.1.3.25) | H2O + 1D-myo-inositol 1-phosphate -> myo-Inositol + phosphate | cytosol | 3.1.3.25 | KAH1722740.1 | -
myo-Inositol:oxygen oxidoreductase (1.13.99.1) | myo-Inositol + dioxygen -> D-glucopyranuronate + H2O + H+ | cytosol | 1.13.99.1 | KAH1712489.1 | -
1-D-Galactosyl-myo-inositol galactohydrolase (3.2.1.22) | D-galactopyranose + myo-Inositol <-> alpha-D-galactosyl-(1->3)-1D-myo-inositol + H2O | cytosol | 3.2.1.22 | KAH1714418.1 or KAH1726519.1 | -
1-phosphatidyl-1D-myo-inositol 1 gram (monounsaturated) | H+ + 1-phosphatidyl-1D-myo-inositol(1-) -> 0.8214 1-phosphatidyl-1D-myo-inositol 1 gram (monounsaturated) | cytosol | - | - | -
CDP-diacylglycerol:L-serine 3-phosphatidyltransferase (2.7.8.8) | CDP-diacylglycerol(2-) + L-serine zwitterion -> CMP(2-) + H+ + 3-sn-phosphatidyl-L-serine(1-) | cytosol | 2.7.8.8 | KAH1714300.1 | -
3-sn-phosphatidyl-L-serine(1-) transport | H+ + 3-sn-phosphatidyl-L-serine(1-) -> 0.7463 phosphoserine 1 g (monounsaturated) | cytosol | - | - | -
phosphatidylethanolamine zwitterion transport | phosphatidylethanolamine zwitterion -> 0.7033 phosphatidylethanolamine 1 g (monounsaturated) | cytosol | - | - | -
glycerol:NADP+ 2-oxidoreductase (glycerone-forming) (1.1.1.156) | dihydroxyacetone + H+ + NADPH(4-) -> glycerol + NADP(3-) | cytosol | 1.1.1.156 | KAH1729344.1 or KAH1712490.1 or KAH1714046.1 | -
(R)-Pantoate:NADP+ 2-oxidoreductase (1.1.1.169) | 2-dehydropantoate + H+ + NADPH(4-) -> NADP(3-) + (R)-pantoate | cytosol | 1.1.1.169 | KAH1720559.1 or KAH1729933.1 | -
(R)-Pantoate:beta-alanine ligase (AMP-forming) (6.3.2.1) | beta-alanine zwitterion + ATP(4-) + (R)-pantoate -> AMP(2-) + H+ + (R)-pantothenate + diphosphate(3-) | cytosol | 6.3.2.1 | KAH1714383.1 | -
ATP:pantothenate 4'-phosphotransferase (2.7.1.33) | ATP(4-) + (R)-pantothenate -> (R)-4'-phosphonatopantothenate(3-) + ADP(3-) + H+ | cytosol | 2.7.1.33 | KAH1731441.1 | -
(R)-4'-phosphopantothenate:L-cysteine ligase (ATP-utilizing) (6.3.2.51) | (R)-4'-phosphonatopantothenate(3-) + ATP(4-) + L-cysteine zwitterion -> N-[(R)-4-phosphonatopantothenoyl]-L-cysteinate(3-) + AMP(2-) + H+ + diphosphate(3-) | cytosol | 6.3.2.51 | KAH1731445.1 | -
N-[(R)-4'-Phosphopantothenoyl]-L-cysteine carboxy-lyase (4.1.1.36) | N-[(R)-4-phosphonatopantothenoyl]-L-cysteinate(3-) + H+ -> CO2 + D-pantetheine 4'-phosphate(2-) | cytosol | 4.1.1.36 | KAH1713395.1 | -
ATP:pantetheine-4'-phosphate adenylyltransferase (2.7.7.3) | ATP(4-) + H+ + D-pantetheine 4'-phosphate(2-) -> 3'-dephospho-CoA(2-) + diphosphate(3-) | cytosol | 2.7.7.3 | KAH1720653.1 | -
ATP:dephospho-CoA 3'-phosphotransferase (2.7.1.24) | ATP(4-) + 3'-dephospho-CoA(2-) -> ADP(3-) + coenzyme A(4-) + H+ | cytosol | 2.7.1.24 | KAH1729551.1 | -
L-homoserine:NADP+ oxidoreductase (1.1.1.3) | L-aspartic acid 4-semialdehyde betaine + H+ + NADPH(4-) -> L-homoserine zwitterion + NADP(3-) | cytosol | 1.1.1.3 | KAH1720604.1 | -
2,5-diamino-6-(5-phospho-D-ribitylamino)pyrimidin-4(3H)-one:NADP+ 1'-oxidoreductase (1.1.1.302) | 2,5-diamino-4-hydroxy-6-(5-phosphonatoribosylamino)pyrimidine + H+ + NADPH(4-) -> 2,5-diamino-6-(1-D-ribitylamino)pyrimidin-4(3H)-one 5'-phosphate(2-) + NADP(3-) | cytosol | 1.1.1.302 | KAH1715504.1 | -
phenylacetate,[reduced NADPH---hemoprotein reductase]:oxygen oxidoreductase (2-hydroxylating)(1.14.14.54) | H+ + NADPH(4-) + dioxygen + phenylacetate -> (2-hydroxyphenyl)acetate + H2O + NADP(3-) | cytosol | 1.14.14.54 | KAH1729583.1 | -
L-Aspartate-4-semialdehyde:NADP+ oxidoreductase (phosphorylating) (1.2.1.11) | 4-phosphonato-L-aspartic acid(2-) + H+ + NADPH(4-) -> L-aspartic acid 4-semialdehyde betaine + NADP(3-) + phosphate | cytosol | 1.2.1.11 | - | -
Aldehyde:NADP+ oxidoreductase (1.2.1.5) | 2 H+ + NADPH(4-) + phenylacetate -> H2O + NADP(3-) + phenylacetaldehyde | cytosol | 1.2.1.5 | KAH1720995.1 or KAH1715747.1 or KAH1720658.1 or KAH1717343.1 or KAH1716511.1 | -
(3.1.3.-) | H2O + NADPH(4-) -> NADH(2-) + phosphate | cytosol | 3.1.3.- | - | -
(R)-Lactate:NAD+ oxidoreductase (1.1.1.28) | H+ + NADH(2-) + pyruvate -> (R)-lactate + NAD(1-) | cytosol | - | KAH1730799.1 | -
hydroxymethylfurfural reductase (1.1.1.-) | 2,5-furandimethanol + NAD(1-) <-> H+ + 5-hydroxymethylfurfural + NADH(2-) | cytosol | 1.1.1.- | - | -
(S)-mandelate:NAD+ 2-oxidoreductase (1.1.1.379)_1_0_0_0_0_1_0_0_0_0_1_0_0_0_0_1_0_0_0_0_1_0_0_0_0 | H+ + NADH(2-) + phenylglyoxylate -> (S)-mandelate + NAD(1-) | cytosol | 1.1.1.-, 1.1.1.379 | - | -
L-iditol:NAD+ 2-oxidoreductase (1.1.1.14) | L-iditol + NAD(1-) <-> H+ + NADH(2-) + L-sorbopyranose | cytosol | 1.1.1.14 | KAH1714252.1 or KAH1717023.1 or KAH1714889.1 or KAH1730992.1 | -
alcohol dehydrogenase (1.1.1.1) | 3-methylthiopropanal + H+ + NADH(2-) -> methionol + NAD(1-) | cytosol | 1.1.1.1 | KAH1727869.1 or KAH1721776.1 | -
L-rhamnose:NAD+ 1-oxidoreductase (1.1.1.378) | NAD(1-) + L-rhamnose -> H+ + NADH(2-) + L-rhamnono-1,4-lactone | cytosol | 1.1.1.378 | KAH1727867.1 | -
xylitol:NAD+ oxidoreductase (1.1.1.307) | H+ + NADH(2-) + D-xylose -> NAD(1-) + xylitol | cytosol | 1.1.1.307 | KAH1724495.1 | -
xylitol:NAD+ 2-oxidoreductase (D-xylulose-forming) (1.1.1.9|1.1.1.14) | NAD(1-) + xylitol <-> H+ + NADH(2-) + D-xylulose | cytosol | 1.1.1.9, 1.1.1.14 | KAH1714252.1 or KAH1717023.1 or KAH1714889.1 or KAH1730992.1 | -
nitrite:NAD+ oxidoreductase; NADH:nitrate oxidoreductase (1.7.1.2|1.7.1.3) | H+ + NADH(2-) + nitrate -> H2O + NAD(1-) + nitrite | cytosol | 1.7.1.1, 1.7.1.2 | KAH1723662.1 | -
xanthine:NAD+ oxidoreductase (1.17.1.4) | H2O + NAD(1-) + 9H-xanthine -> 3 H+ + NADH(2-) + Urate C5H4N4O3 | cytosol | 1.17.1.4 | KAH1732958.1 | -
ammonia:NAD+ oxidoreductase (1.7.1.4|1.7.1.15) | 5 H+ + 3 NADH(2-) + nitrite -> 2 H2O + 3 NAD(1-) + ammonium | cytosol | 1.7.1.4, 1.7.1.15 | KAH1727605.1 | -
Indole-3-acetaldehyde:NAD+ oxidoreductase (1.2.1.3) | H2O + indol-3-ylacetaldehyde + NAD(1-) -> 2 H+ + indole-3-acetate + NADH(2-) | cytosol | 1.2.1.3 | KAH1720995.1 or KAH1715747.1 or KAH1720658.1 or KAH1717343.1 or KAH1716511.1 | -
3-Hydroxy-2-methylpropanoate:NAD+ oxidoreductase (1.1.1.31|1.1.1.35) | H+ + (S)-methylmalonate semialdehyde + NADH(2-) -> (S)-3-hydroxyisobutyrate + NAD(1-) | cytosol | - | KAH1723650.1 | -
3-aminopropanal:NAD+ oxidoreductase (1.2.1.3|1.2.1.5|1.2.1.19) | 3-aminopropanal + H2O + NAD(1-) -> beta-alanine zwitterion + H+ + NADH(2-) | cytosol | 1.2.1.3, 1.2.1.5, 1.2.1.19 | KAH1720995.1 or KAH1715747.1 or KAH1720658.1 or KAH1717343.1 or KAH1716511.1 | -
4'-apo-beta.psi-carotenal:NAD+ oxidoreductase (1.2.1.82) | 4'-apo-beta-carotenal + H2O + NAD(1-) -> H+ + NADH(2-) + neurosporaxanthin | cytosol | 1.2.1.82 | KAH1716511.1 | -
4-Aminobutyraldehyde:NAD+ oxidoreductase(1.2.1.3|1.2.1.19|1.2.1.-) | 4-ammoniobutanal + H2O + NAD(1-) -> 4-aminobutanoate + 3 H+ + NADH(2-) | cytosol | - | KAH1720995.1 or KAH1715747.1 or KAH1720658.1 or KAH1717343.1 or KAH1716511.1 | -
ammonia:NADP+ oxidoreductase (1.7.1.4) | 5 H+ + 3 NADPH(4-) + nitrite -> 2 H2O + 3 NADP(3-) + ammonium | cytosol | 1.7.1.4 | KAH1727605.1 | -
D-arabinitol:NADP+ oxidoreductase (1.1.1.287) | H+ + NADPH(4-) + D-xylulose -> D-arabinitol + NADP(3-) | cytosol | 1.1.1.287 | KAH1720057.1 | -
ATP:D-xylulose 5-phosphotransferase (2.7.1.17) | ATP(4-) + D-xylulose -> ADP(3-) + H+ + D-xylulose 5-phosphate | cytosol | 2.7.1.17 | KAH1720433.1 | -
D-Ribulose-5-phosphate 3-epimerase (5.1.3.1) | D-ribulose 5-phosphate <-> D-xylulose 5-phosphate | cytosol | 5.1.3.1 | KAH1713691.1 | -
L-rhamno-1.4-lactone lactonohydrolase (3.1.1.65) | H2O + L-rhamnono-1,4-lactone -> H+ + L-rhamnonate | cytosol | 3.1.1.65 | KAH1727868.1 | -
D-glucitol:NADP+ oxidoreductase (1.1.1.289) | H+ + NADPH(4-) + L-sorbopyranose -> NADP(3-) + D-sorbitol | cytosol | 1.1.1.289 | KAH1715099.1 | -
(1.14.13.70) | 2 H+ + lanosterol + 3 NADPH(4-) + 3 dioxygen -> 4,4-dimethyl-5alpha-cholesta-8,14,24-trien-3beta-ol + formate + 4 H2O + 3 NADP(3-) | cytosol | - | KAH1716272.1 or KAH1732432.1 | -
4.4-dimethyl-5a-cholesta-8.24-dien-3b-ol:NADP+ D14-oxidoreductase (1.3.1.70) | 4,4-dimethyl-5alpha-cholesta-8,14,24-trien-3beta-ol + H+ + NADPH(4-) -> 14-demethyllanosterol + NADP(3-) | cytosol | - | KAH1714606.1 or KAH1719753.1 | -
squalene.NADPH-hemoprotein:oxygen oxidoreductase (2.3-epoxidizing) (1.14.14.17) | H+ + NADPH(4-) + dioxygen + squalene -> (S)-2,3-epoxysqualene + H2O + NADP(3-) | cytosol | - | KAH1714971.1 | -
(S)-2.3-Epoxysqualene mutase (cyclizing. lanosterol-forming) (5.4.99.7) | (S)-2,3-epoxysqualene -> lanosterol | cytosol | - | KAH1713952.1 | -
sterol O-acyltransferase (2.3.1.26) | acyl-CoA + 2 H+ + lanosterol -> coenzyme A(4-) + lanosterol ester | cytosol | - | KAH1729761.1 | -
sterol estarase (3.1.1.13) | H2O + lanosterol ester -> fatty acid + lanosterol | cytosol | - | KAH1729249.1 | -
NADPH:ferricytochrome oxidoreductase (1.6.2.4) | ferricytochrome c + 2 NADPH(4-) -> ferrocytochrome c + H+ + 2 NADP(3-) | cytosol | - | KAH1719542.1 | -
squalene synthase (2.5.1.21) | 2 2-trans,6-trans-farnesyl diphosphate(3-) + H+ + NADPH(4-) -> NADP(3-) + 2 diphosphate(3-) + squalene | cytosol | - | KAH1714779.1 | -
D-arabinitol:NADP+ oxidoreductase (1.1.1.287) | H+ + NADPH(4-) + D-ribulose -> D-arabinitol + NADP(3-) | cytosol | 1.1.1.287 | KAH1720057.1 | -
xylitol:NADP+ oxidoreductase (1.1.1.307) | H+ + NADPH(4-) + D-xylose -> NADP(3-) + xylitol | cytosol | 1.1.1.307, 1.1.1.21 | KAH1724495.1 | -
phenol.NADPH:oxogen oxidoreductase (2-hydroxylating) (1.14.13.7) | H+ + NADPH(4-) + dioxygen + Phenol -> Catechol + H2O + NADP(3-) | cytosol | 1.14.13.7 | KAH1719172.1 or KAH1722482.1 or KAH1713231.1 | -
nitrite:NADP+ oxidoreductase (1.7.1.2|1.7.1.3) | H+ + NADPH(4-) + nitrate -> H2O + NADP(3-) + nitrite | cytosol | 1.7.1.2, 1.7.1.3 | KAH1723662.1 | -
S-Adenosyl-L-methionine:uroporphyrin-III C-methyltransferase (4.99.1.4) | iron(2+) + sirohydrochlorin(8-) -> 2 H+ + siroheme(8-) | cytosol | 4.99.1.4 | KAH1718388.1 | -
pyruvate decarboxylase facilitated (4.1.1.1) | acetaldehyde + H+ + pyruvate -> (R)-acetoin + CO2 | cytosol | 4.1.1.1 | KAH1718675.1 or KAH1712787.1 or KAH1713188.1 | -
2-deoxy-D-ribose-5-phosphate acetaldehyde-lyase (D-glyceraldehyde-3-phosphate-forming) (4.1.2.4) | acetaldehyde + D-glyceraldehyde 3-phosphate(2-) <-> 2-deoxy-D-ribose 5-phosphate | cytosol | 4.1.2.4 | KAH1719103.1 or KAH1729913.1 | -
NoEC | D-5-deoxyribulose 1-phosphate <-> acetaldehyde + glycerone phosphate + 2 H+ | cytosol | - | - | -
Acyl-CoA:glycerone-phosphate O-acyltransferase (2.3.1.42) | acyl-CoA + glycerone phosphate -> 1-acylglycerone 3-phosphate + coenzyme A(4-) | cytosol | 2.3.1.42 | KAH1732971.1 | -
D-fructose-1.6-bisphosphate D-glyceraldehyde-3-phosphate-lyase (glycerone-phosphate-forming) (4.1.2.13) | beta-D-fructofuranose 1,6-bisphosphate(4-) <-> glycerone phosphate + D-glyceraldehyde 3-phosphate(2-) | cytosol | 4.1.2.13 | KAH1713298.1 | -
D-fructose 1-phosphate D-glyceraldehyde-3-phosphate-lyase (4.1.2.13) | D-fructofuranose 1-phosphate(2-) <-> glycerone phosphate + D-glyceraldehyde | cytosol | 4.1.2.13 | KAH1713298.1 | -
D-glyceraldehyde-3-phosphate aldose-ketose-isomerase (5.3.1.1) | glycerone phosphate <-> D-glyceraldehyde 3-phosphate(2-) | cytosol | 5.3.1.1 | KAH1724922.1 | -
Fructose-6-phosphate aldolase (4.1.2.13) | beta-D-fructofuranose 6-phosphate(2-) <-> dihydroxyacetone + D-glyceraldehyde 3-phosphate(2-) | cytosol | 4.1.2.- | - | -
ATP:glycerone phosphotransferase (2.7.1.29) | ATP(4-) + dihydroxyacetone -> ADP(3-) + glycerone phosphate + H+ | cytosol | 2.7.1.29 | KAH1725261.1 | -
ATP:D-glyceraldehyde 3-phosphotransferase (2.7.1.28) | ATP(4-) + D-glyceraldehyde -> ADP(3-) + D-glyceraldehyde 3-phosphate(2-) + H+ | cytosol | 2.7.1.28 | KAH1725261.1 | -
Pyruvate:carbon-dioxide ligase (ADP-forming) (6.4.1.1) | ATP(4-) + hydrogencarbonate + pyruvate -> ADP(3-) + H+ + oxaloacetate(2-) + phosphate | cytosol | 6.4.1.1 | KAH1729177.1 | -
ATP:oxaloacetate carboxy-lyase (transphosphorylating phosphoenolpyruvate-forming) (4.1.1.49) | ATP(4-) + oxaloacetate(2-) -> ADP(3-) + CO2 + phosphonatoenolpyruvate | cytosol | 4.1.1.49 | KAH1724365.1 | -
oxaloacetate carboxy-lyase (pyruvate-forming) | H+ + oxaloacetate(2-) -> CO2 + pyruvate | cytosol | 4.1.3.17, 4.1.1.3, 1.1.1.38, 1.1.1.40, 4.1.1.112 | KAH1714089.1 | -
L-Alanine:tRNA(Ala) ligase (AMP-forming) (6.1.1.7) | L-alanine zwitterion + ATP(4-) + TRNA(Ala) -> Ala-tRNA(Ala) + AMP(2-) + diphosphate(3-) | cytosol | 6.1.1.7 | KAH1716562.1 | -
L-Isoleucine:2-oxoglutarate aminotransferase (2.6.1.42) | (S)-3-methyl-2-oxopentanoate + L-glutamate -> 2-oxoglutarate + L-isoleucine zwitterion | cytosol | - | KAH1718991.1 or KAH1714316.1 or KAH1718851.1 | -
L-Isoleucine:tRNA(Ile) ligase (AMP-forming) (6.1.1.5) | ATP(4-) + L-isoleucine zwitterion + TRNA(Ile) -> AMP(2-) + Ile-tRNA(Ile) + diphosphate(3-) | cytosol | 6.1.1.5 | KAH1722476.1 | -
L-Valine:2-oxoglutarate aminotransferase (2.6.1.6|2.6.1.42) | 3-methyl-2-oxobutanoate + L-glutamate -> 2-oxoglutarate + L-valine zwitterion | cytosol | - | KAH1718991.1 or KAH1714316.1 or KAH1718851.1 | -
L-Valine:tRNAVal ligase (AMP-forming) (6.1.1.9) | ATP(4-) + TRNA(Val) + L-valine zwitterion -> AMP(2-) + diphosphate(3-) + Val-tRNA(Val) | cytosol | 6.1.1.9 | KAH1730045.1 | -
(2.4.2.-|4.1.3.-) | L-glutamine zwitterion + 5-[(5-phospho-1-deoxy-D-ribulos-1-ylimino)methylamino]-1-(5-phospho-beta-D-ribosyl)imidazole-4-carboxamide(4-) -> 5-amino-1-(5-phospho-D-ribosyl)imidazole-4-carboxamide(2-) + D-erythro-1-(imidazol-4-yl)glycerol 3-phosphate(2-) + L-glutamate + H+ | cytosol | 2.4.2.-, 4.1.3.- | - | -
D-erythro-1-(Imidazol-4-yl)glycerol 3-phosphate hydro-lyase (4.2.1.19) | D-erythro-1-(imidazol-4-yl)glycerol 3-phosphate(2-) -> H2O + 3-(imidazol-4-yl)-2-oxopropyl phosphate(2-) | cytosol | 4.2.1.19 | KAH1733308.1 | -
L-glutamine:D-fructose-6-phosphate isomerase (deaminating) (2.6.1.16) | beta-D-fructofuranose 6-phosphate(2-) + L-glutamine zwitterion -> alpha-D-glucosamine 6-phosphate + L-glutamate | cytosol | 2.6.1.16 | KAH1712972.1 | -
D-glucosamine-6-phosphate aminohydrolase (ketol isomerizing) (3.5.99.6) | alpha-D-glucosamine 6-phosphate + H2O -> beta-D-fructofuranose 6-phosphate(2-) + ammonium | cytosol | 3.5.99.6 | KAH1730117.1 | -
ATP:D-fructose-6-phosphate 1-phosphotransferase (2.7.1.11) | beta-D-fructofuranose 6-phosphate(2-) + UTP(4-) -> beta-D-fructofuranose 1,6-bisphosphate(4-) + H+ + UDP(3-) | cytosol | 2.7.1.11 | KAH1725423.1 | -
D-Fructose 1.6-bisphosphate 1-phosphohydrolase (3.1.3.11) | beta-D-fructofuranose 1,6-bisphosphate(4-) + H2O -> beta-D-fructofuranose 6-phosphate(2-) + phosphate | cytosol | 3.1.3.11 | KAH1732966.1 | -
ATP:D-fructose-6-phosphate 1-phosphotransferase (2.7.1.11) | ATP(4-) + beta-D-fructofuranose 6-phosphate(2-) -> ADP(3-) + beta-D-fructofuranose 1,6-bisphosphate(4-) + H+ | cytosol | 2.7.1.11 | KAH1725423.1 | -
D-mannose-6-phosphate aldose-ketose-isomerase (5.3.1.8) | beta-D-fructofuranose 6-phosphate(2-) <-> alpha-D-mannose 6-phosphate(2-) | cytosol | 5.3.1.8 | KAH1714800.1 | -
D-mannose 6-phosphate 1.6-phosphomutase (5.4.2.8) | alpha-D-mannose 6-phosphate(2-) <-> alpha-D-mannose 1-phosphate(2-) | cytosol | 5.4.2.8 | KAH1727489.1 | -
GTP:D-mannose-1-phosphate guanylyltransferase (2.7.7.13) | GTP(4-) + H+ + alpha-D-mannose 1-phosphate(2-) -> GDP-alpha-D-mannose(2-) + diphosphate(3-) | cytosol | 2.7.7.13 | KAH1724374.1 | -
GDPmannose:dolichyl-phosphate O-D-mannosyltransferase (2.4.1.83) | dolichyl phosphate + GDP-alpha-D-mannose(2-) -> dolichyl D-mannosyl phosphate + GDP(3-) + 2 H+ | cytosol | 2.4.1.83 | KAH1728400.1 | -
mannosyl transferase (2.4.1.-) | dolichyl D-mannosyl phosphate + H+ -> dolichyl phosphate + (1->4)-beta-D-mannan | cytosol | 2.4.1.- | - | -
artificial | 6.1736 (1->4)-beta-D-mannan -> mannan 1 g | cytosol | - | - | -
(3.1.3.-) | H2O + alpha-D-mannose 1-phosphate(2-) -> D-mannose + phosphate | cytosol | 3.1.3.- | - | -
ATP:D-mannose 6-phosphotransferase (2.7.1.1) | dATP(4-) + D-mannose -> dADP(3-) + H+ + alpha-D-mannose 6-phosphate(2-) | cytosol | 2.7.1.1 | KAH1720229.1 | -
ITP:D-mannose 6-phosphotransferase (2.7.1.1) | ITP(4-) + D-mannose -> H+ + IDP(3-) + alpha-D-mannose 6-phosphate(2-) | cytosol | 2.7.1.1 | KAH1720229.1 | -
ATP:D-mannose 6-phosphotransferase (2.7.1.1|2.7.1.7) | ATP(4-) + D-mannose -> ADP(3-) + H+ + alpha-D-mannose 6-phosphate(2-) | cytosol | 2.7.1.1, 2.7.1.7 | KAH1720229.1 | -
Epimelibiose galactohydrolase (3.2.1.22) | D-galactopyranose + D-mannose <-> epimelibiose + H2O | cytosol | 3.2.1.22 | KAH1714418.1 or KAH1726519.1 | -
D-Glucose 6-phosphate ketol-isomerase (5.3.1.9) | alpha-D-glucose 6-phosphate(2-) <-> beta-D-fructofuranose 6-phosphate(2-) | cytosol | 5.3.1.9 | KAH1719260.1 | -
UDP phosphohydrolase (3.6.1.5|3.6.1.6) | H2O + UDP(3-) -> H+ + phosphate + UMP(2-) | cytosol | 3.6.1.5, 3.6.1.6 | KAH1714381.1 | -
L-Glutamine:tRNA(Gln) ligase (AMP-forming) (6.1.1.18) | ATP(4-) + L-glutamine zwitterion + TRNA(Gln) -> AMP(2-) + Gln-tRNA(Gln) + diphosphate(3-) | cytosol | 6.1.1.18 | KAH1720859.1 | -
UTP:L-glutamine amido-ligase (ADP-forming) (6.3.4.2) | ATP(4-) + L-glutamine zwitterion + H2O + UTP(4-) -> ADP(3-) + CTP(4-) + L-glutamate + 2 H+ + phosphate | cytosol | 6.3.4.2 | KAH1717114.1 | -
CTP:choline-phosphate cytidylyltransferase (2.7.7.15) | choline phosphate(1-) + CTP(4-) + H+ -> CDP-choline(1-) + diphosphate(3-) | cytosol | 2.7.7.15 | KAH1726006.1 | -
CDP phosphohydrolase (3.6.1.5) | CTP(4-) + H2O -> CDP(3-) + H+ + phosphate | cytosol | 3.6.1.5 | KAH1714381.1 | -
artificial | 0.716 ATP(4-) + 0.697 CTP(4-) + 0.718 GTP(4-) + H2O + 3.064 H+ + 0.934 UTP(4-) -> 3.064 diphosphate(3-) + RNA 1 g | cytosol | - | - | -
Xanthosine-5'-phosphate:L-glutamine amido-ligase (AMP-forming) (6.3.5.2) | ATP(4-) + L-glutamine zwitterion + H2O + 5'-xanthylate(2-) -> AMP(2-) + L-glutamate + GMP(2-) + 2 H+ + diphosphate(3-) | cytosol | 6.3.5.2 | KAH1725750.1 | -
ATP:GMP phosphotransferase (2.7.4.8) | ATP(4-) + GMP(2-) -> ADP(3-) + GDP(3-) | cytosol | 2.7.4.8 | KAH1725960.1 | -
L-aspartate:L-glutamine amido-ligase (AMP-forming) (6.3.5.4) | L-aspartate + ATP(4-) + L-glutamine zwitterion + H2O -> AMP(2-) + L-asparagine zwitterion + L-glutamate + H+ + diphosphate(3-) | cytosol | 6.3.5.4 | KAH1732433.1 | -
L-asparagine amidohydrolase (3.5.1.1|3.5.1.38|3.5.5.4) | L-asparagine zwitterion + H2O -> L-aspartate + ammonium | cytosol | 3.5.1.1, 3.5.1.38, 3.5.5.4 | KAH1728708.1 | -
carbamoyl-phosphate:L-aspartate carbamoyltransferase (2.1.3.2) | L-aspartate + carbamoyl phosphate(2-) -> N-carbamoyl-L-aspartate(2-) + H+ + phosphate | cytosol | 2.1.3.2 | KAH1720984.1 | -
(S)-dihydroorotate amidohydrolase (3.5.2.3) | N-carbamoyl-L-aspartate(2-) + H+ <-> (S)-dihydroorotate + H2O | cytosol | 3.5.2.3 | KAH1713898.1 | -
dihydroorotate dehydrogenase, molecular oxygen can replace fumarate (1.3.98.1) | (S)-dihydroorotate + dioxygen -> hydrogen peroxide + orotate | cytosol | 1.3.98.1 | KAH1724921.1 | -
ATP:L-aspartate 4-phosphotransferase (2.7.2.4) | L-aspartate + ATP(4-) -> 4-phosphonato-L-aspartic acid(2-) + ADP(3-) | cytosol | 2.7.2.4 | KAH1718290.1 | -
L-aspartate 1-carboxy-lyase (beta-alanine-forming) (4.1.1.11|4.1.1.15) | L-aspartate + H+ -> beta-alanine zwitterion + CO2 | cytosol | 4.1.1.11, 4.1.1.15 | KAH1718670.1 | -
L-Aspartate:tRNA(Asp) ligase (AMP-forming) (6.1.1.12|6.1.1.23) | L-aspartate + ATP(4-) + TRNA(Asp) -> AMP(2-) + Asp-tRNA(Asp) + diphosphate(3-) | cytosol | 6.1.1.12, 6.1.1.23 | KAH1720756.1 | -
L-Asparagine:tRNA(Asn) ligase (AMP-forming) (6.1.1.22) | L-asparagine zwitterion + ATP(4-) + TRNA(Asn) -> AMP(2-) + Asn-tRNA(Asn) + diphosphate(3-) | cytosol | 6.1.1.22 | KAH1720906.1 | -
HCO3-:L-glutamine amido-ligase (ADP-forming. carbamate-phosphorylating) (6.3.5.5) | 2 ATP(4-) + L-glutamine zwitterion + H2O + hydrogencarbonate -> 2 ADP(3-) + carbamoyl phosphate(2-) + L-glutamate + 2 H+ + phosphate | cytosol | 6.3.5.5 | KAH1720984.1 | -
incomplete | L-histidine zwitterion + pyridoxal 5'-phosphate(2-) -> 4-amino-2-methyl-5-phosphonatooxymethylpyrimidine(2-) | cytosol | - | - | -
1-(5-phospho-D-ribosyl)-ATP:diphosphate phospho-D-ribosyl-transferase (2.4.2.17) | ATP(4-) + 5-O-phosphonato-alpha-D-ribofuranosyl diphosphate(5-) -> diphosphate(3-) + 1-(5-phospho-beta-D-ribosyl)-ATP(6-) | cytosol | 2.4.2.17 | KAH1727881.1 | -
Phosphoribosyl-ATP pyrophosphohydrolase (3.6.1.31) | H2O + 1-(5-phospho-beta-D-ribosyl)-ATP(6-) -> H+ + diphosphate(3-) + 1-(5-phosphonato-beta-D-ribosyl)-5'-AMP(4-) | cytosol | 3.6.1.31 | KAH1713734.1 | -
1-(5-phospho-D-ribosyl)-AMP 1.6-hydrolase (3.5.4.19) | H2O + 1-(5-phosphonato-beta-D-ribosyl)-5'-AMP(4-) -> 1-(5-phospho-beta-D-ribosyl)-5-[(5-phospho-beta-D-ribosylamino)methylideneamino]imidazole-4-carboxamide(4-) | cytosol | 3.5.4.19 | KAH1713734.1 | -
N-(5'-phospho-D-ribosylformimino)-5-amino-1- (5''-phospho-D-ribosyl)-4-imidazolecarboxamide ketol-isomerase (5.3.1.16) | 1-(5-phospho-beta-D-ribosyl)-5-[(5-phospho-beta-D-ribosylamino)methylideneamino]imidazole-4-carboxamide(4-) -> 5-[(5-phospho-1-deoxy-D-ribulos-1-ylimino)methylamino]-1-(5-phospho-beta-D-ribosyl)imidazole-4-carboxamide(4-) | cytosol | 5.3.1.16 | KAH1723785.1 | -
UMP:diphosphate phospho-D-ribosyltransferase (2.4.2.9) | 5-O-phosphonato-alpha-D-ribofuranosyl diphosphate(5-) + uracil -> diphosphate(3-) + UMP(2-) | cytosol | 2.4.2.9 | KAH1730623.1 | -
5-phospho-D-ribose 1-diphosphate:nicotinate ligase (ADP. diphosphate-forming) (6.3.4.21) | ATP(4-) + H2O + nicotinate + 5-O-phosphonato-alpha-D-ribofuranosyl diphosphate(5-) -> ADP(3-) + nicotinate D-ribonucleotide(2-) + phosphate + diphosphate(3-) | cytosol | 6.3.4.21 | KAH1719822.1 | -
nicotinamide ribonucleotide phosphohydrolase (3.1.3.5) | H2O + nicotinate D-ribonucleotide(2-) -> D-ribosylnicotinate + phosphate | cytosol | 3.1.3.5 | KAH1714760.1 | -
nicotinate D-ribonucleoside ribohydrolase (3.2.2.3) | H2O + D-ribosylnicotinate <-> H+ + nicotinate + D-ribose | cytosol | 3.2.2.3 | KAH1724729.1 | -
ATP:D-ribose 5-phosphotransferase (2.7.1.15) | ATP(4-) + D-ribose -> ADP(3-) + H+ + aldehydo-D-ribose 5-phosphate(2-) | cytosol | 2.7.1.15 | KAH1728745.1 | -
(3.1.3.-) | H2O + aldehydo-D-ribose 5-phosphate(2-) -> phosphate + D-ribose | cytosol | 3.1.3.- | - | -
uracil hydro-lyase (adding D-ribose 5-phosphate pseudouridine-5'-phosphate-forming) (4.2.1.70) | aldehydo-D-ribose 5-phosphate(2-) + uracil -> H2O + pseudouridine 5'-phosphate(2-) | cytosol | 4.2.1.70, 5.4.99.-, 5.4.99.25, 5.4.99.44, 5.4.99.45 | KAH1718058.1 | -
pseudouridine-5'-phosphate phosphohydrolase (3.1.3.96) | H2O + pseudouridine 5'-phosphate(2-) -> phosphate + pseudouridine | cytosol | 3.1.3.96 | KAH1717387.1 | -
D-ribose-5-phosphate aldose-ketose-isomerase (5.3.1.6) | D-ribulose 5-phosphate <-> aldehydo-D-ribose 5-phosphate(2-) | cytosol | 5.3.1.6 | KAH1731261.1 | -
D-Ribose 1.5-phosphomutase (5.4.2.2|5.4.2.7) | alpha-D-ribose 1-phosphate(2-) <-> aldehydo-D-ribose 5-phosphate(2-) | cytosol | 5.4.2.2, 5.4.2.7 | KAH1727117.1 | -
GMP:diphosphate 5-phospho-D-ribosyltransferase (2.4.2.7|2.4.2.8|2.4.2.22) | guanine + 5-O-phosphonato-alpha-D-ribofuranosyl diphosphate(5-) -> GMP(2-) + diphosphate(3-) | cytosol | 2.4.2.7, 2.4.2.8, 2.4.2.22 | KAH1713986.1 | -
GTP 7,8-8,9-dihydrolase(3.5.4.16) | GTP(4-) + H2O -> 7,8-dihydroneopterin 3'-triphosphate(4-) + formate + H+ | cytosol | 3.5.4.16 | KAH1730378.1 | -
7,8-dihydroneopterin-3'-triphosphate phosphohydrolase (alkaline optimum) (3.6.1.-) | 7,8-dihydroneopterin 3'-triphosphate(4-) + 3 H2O -> 7,8-dihydroneopterin + 2 H+ + 3 phosphate | cytosol | 3.1.3.1, 3.1.3.54, 3.1.7.6 | KAH1730313.1 or KAH1716732.1 | -
7,8-dihydroneopterin glycolaldehyde-lyase [6-(hydroxymethyl)-7,8-dihydropterin-forming] (4.1.2.25) | 7,8-dihydroneopterin -> 2-amino-6-(hydroxymethyl)-7,8-dihydropteridin-4-one + glycolaldehyde | cytosol | 4.1.2.25 | KAH1719265.1 | -
6-(hydroxymethyl)-7.8-dihydropterin:4-aminobenzoate 2-amino-4-hydroxydihydropteridine-6-methenyltransferase (2.5.1.15) | 2-amino-6-(hydroxymethyl)-7,8-dihydropteridin-4-one + 4-aminobenzoate -> 7,8-dihydropteroate + H2O | cytosol | 2.5.1.15 | KAH1719265.1 | -
ATP:6-hydroxymethyl-7.8-dihydropterin 6'-diphosphotransferase (2.7.6.3) | 2-amino-6-(hydroxymethyl)-7,8-dihydropteridin-4-one + ATP(4-) -> (7,8-dihydropterin-6-yl)methyl diphosphate(3-) + AMP(2-) + H+ | cytosol | 2.7.6.3 | KAH1719265.1 | -
(7.8-dihydropterin-6-yl)methyl diphosphate:4-aminobenzoate 2-amino-4-hydroxy-7.8-dihydropteridine-6-methenyltransferase (2.5.1.15) | (7,8-dihydropterin-6-yl)methyl diphosphate(3-) + 4-aminobenzoate -> 7,8-dihydropteroate + diphosphate(3-) | cytosol | 2.5.1.15 | KAH1719265.1 | -
GTP 7.8-8.9-dihydrolase (diphosphate-forming) (3.5.4.25) | GTP(4-) + 3 H2O -> 2,5-diamino-4-hydroxy-6-(5-phosphonatoribosylamino)pyrimidine + formate + 2 H+ + diphosphate(3-) | cytosol | 3.5.4.25 | KAH1714798.1 | -
(3.6.1.5|3.6.5.1|3.6.5.2|3.6.5.3|3.6.5.4|3.6.5.5|3.6.5.6) | GTP(4-) + H2O -> GDP(3-) + H+ + phosphate | cytosol | 3.6.1.5, 3.6.5.1, 3.6.5.2, 3.6.5.3, 3.6.5.4, 3.6.5.5, 3.6.5.6 | KAH1730312.1 | -
Apyrase(3.6.1.5) | GTP(4-) + 2 H2O -> GMP(2-) + 2 H+ + 2 phosphate | cytosol | 3.6.1.5 | KAH1714381.1 | -
dATP:cytidine 5'-phosphotransferase (2.7.1.48) | cytidine + dATP(4-) -> CMP(2-) + dADP(3-) + H+ | cytosol | 2.7.1.48 | KAH1720925.1 | -
ITP:cytidine 5'-phosphotransferase (2.7.1.48) | cytidine + ITP(4-) -> CMP(2-) + H+ + IDP(3-) | cytosol | 2.7.1.48 | KAH1720925.1 | -
dCTP:cytidine 5'-phosphotransferase (2.7.1.48) | cytidine + dCTP(4-) -> CMP(2-) + dCDP(3-) + H+ | cytosol | 2.7.1.48 | KAH1720925.1 | -
UTP:cytidine 5'-phosphotransferase (2.7.1.48) | cytidine + UTP(4-) -> CMP(2-) + H+ + UDP(3-) | cytosol | 2.7.1.48 | KAH1720925.1 | -
dUTP:cytidine 5'-phosphotransferase (2.7.1.48) | cytidine + dUTP(4-) -> CMP(2-) + dUDP(3-) + H+ | cytosol | 2.7.1.48 | KAH1720925.1 | -
dGTP:cytidine 5'-phosphotransferase (2.7.1.48) | cytidine + dGTP(4-) -> CMP(2-) + dGDP(3-) + H+ | cytosol | 2.7.1.48 | KAH1720925.1 | -
dTTP:cytidine 5'-phosphotransferase (2.7.1.48) | cytidine + dTTP(4-) -> CMP(2-) + dTDP(3-) + H+ | cytosol | 2.7.1.48 | KAH1720925.1 | -
dTDP phosphohydrolase (3.6.1.5) | dTDP(3-) + H2O -> dTMP(2-) + H+ + phosphate | cytosol | 3.6.1.5 | KAH1714381.1 | -
Cytidine aminohydrolase (3.5.4.5) | cytidine + H2O + H+ -> ammonium + uridine | cytosol | 3.5.4.5 | KAH1713088.1 | -
dCTP:uridine 5'-phosphotransferase (2.7.1.48) | dCTP(4-) + uridine -> dCDP(3-) + H+ + UMP(2-) | cytosol | 2.7.1.48 | KAH1720925.1 | -
UTP:uridine 5'-phosphotransferase (2.7.1.48) | uridine + UTP(4-) -> H+ + UDP(3-) + UMP(2-) | cytosol | 2.7.1.48 | KAH1720925.1 | -